Path2Models BMID000000141949: Riboflavin metabolism
Organism: Methanocaldococcus infernus (strain DSM 11812 / JCM 15783 / ME)
13 reactions and 18 genes.
The model assigns no subsystems; reactions are grouped by the KEGG pathway of their KEGG reaction, so a group may be only a fragment of its pathway. Arrows are two-way because the pipeline did not curate directions.

reaction | equation | compartment | EC | gene rule | PMID
MNXR57281_i: CTP:riboflavin 5'-phosphotransferase | H(+) + CDP + flavin mononucleotide <=> riboflavin + CTP(3-) | intracellular | 2.7.1.161 | METIN_RS05080 [Metin_1019] or MetaCyc_GHL3_1038_MONOMER | -
MNXR4584_i: 6,7-Dimethyl-8-(1-D-ribityl)lumazine:6,7-dimethyl-8-(1-D-ribityl)lumazine 2,3-butanediyltransferase | H(+) + riboflavin + 5-amino-6-(D-ribitylamino)uracil <=> H(+) + 2 6,7-dimethyl-8-(1-D-ribityl)lumazine | intracellular | 2.5.1.9 | ribC [Metin_0470] or MetaCyc_GHL3_477_MONOMER or MetaCyc_GHL3_608_MONOMER | -
MNXR55878_i: 5-amino-6-(D-ribitylamino)uracil butanedionetransferase | H(+) + 6,7-dimethyl-8-(1-D-ribityl)lumazine + 2 H2O + phosphate <=> H(+) + 1-deoxy-L-glycero-tetrulose 4-phosphate + 5-amino-6-(D-ribitylamino)uracil | intracellular | 2.5.1.78, 2.5.1.9 | ribH [Metin_0599] or MetaCyc_GHL3_608_MONOMER | -
MNXR4352_i: R07280 | 5-amino-6-(D-ribitylamino)uracil + phosphate <=> 5-amino-6-(5-phospho-D-ribitylamino)uracil + H2O | intracellular | 3.1.3.- | - | -
MNXR745_i: 5-amino-6-(5-phosphoribitylamino)uracil:NADP+ 1'-oxidoreductase | H(+) + 5-amino-6-(5-phospho-D-ribosylamino)uracil + NADPH <=> 5-amino-6-(5-phospho-D-ribitylamino)uracil + NADP(+) | intracellular | 1.1.1.193 | MetaCyc_GHL3_1293_MONOMER | -
MNXR1793_i: 2,5-diamino-6-(5-phospho-D-ribitylamino)pyrimidin-4(3H)-one:NADP+ 1'-oxidoreductase | H(+) + NADPH + 2,5-diamino-4-hydroxy-6-(5-phosphonatoribosylamino)pyrimidine(3-) <=> 2,5-diamino-6-(1-D-ribitylamino)pyrimidin-4(3H)-one 5'-phosphate + NADP(+) | intracellular | 1.1.1.302 | METIN_RS06335 [Metin_1271] | -
MNXR1792_i: 2,5-diamino-6-(5-phospho-D-ribitylamino)pyrimidin-4(3H)-one:NAD+ 1'-oxidoreductase | H(+) + NADH(2-) + 2,5-diamino-4-hydroxy-6-(5-phosphonatoribosylamino)pyrimidine(3-) <=> 2,5-diamino-6-(1-D-ribitylamino)pyrimidin-4(3H)-one 5'-phosphate + NAD(+) | intracellular | 1.1.1.302 | METIN_RS06335 [Metin_1271] | -
MNXR55424_i: FMNH2:NADP+ oxidoreductase | 2 H(+) + flavin mononucleotide + NADPH <=> FMNH2 + NADP(+) | intracellular | 1.5.1.-, 1.5.1.29, 1.5.1.38, 1.5.1.39 | MetaCyc_GHL3_201_MONOMER or MetaCyc_GHL3_836_MONOMER | -
MNXR55201_i: D-ribulose 5-phosphate formate-lyase (L-3,4-dihydroxybutan-2-one 4-phosphate-forming) | H(+) + 1-deoxy-L-glycero-tetrulose 4-phosphate + formate <=> D-ribulose 5-phosphate(2-) | intracellular | 4.1.99.12 | ribB [Metin_1020] or MetaCyc_GHL3_1039_MONOMER | -
MNXR55877_i: ATP:riboflavin 5'-phosphotransferase | H(+) + flavin mononucleotide + ADP <=> riboflavin + ATP | intracellular | 2.7.1.26 | METIN_RS05080 [Metin_1019] | -
MNXR57056_i: GTP 8,9-hydrolase (phosphate-forming) | 3 H2O + GTP <=> 2 H(+) + 2-amino-5-formylamino-6-(1-D-ribosylamino)pyrimidin-4(3H)-one 5'-phosphate + 2 phosphate | intracellular | 3.5.4.29 | METIN_RS01445 [Metin_0291] or MetaCyc_GHL3_293_MONOMER | -
MNXR57355_i: 2-amino-5-formylamino-6-(5-phospho-D-ribosylamino)pyrimidin-4(3H)-one amidohydrolase | H2O + 2-amino-5-formylamino-6-(1-D-ribosylamino)pyrimidin-4(3H)-one 5'-phosphate <=> H(+) + formate + 2,5-diamino-4-hydroxy-6-(5-phosphonatoribosylamino)pyrimidine(3-) | intracellular | 3.5.1.102 | arfB [Metin_0294] or MetaCyc_GHL3_296_MONOMER | -
MNXR55426_i: ATP:FMN adenylyltransferase | H(+) + ATP + flavin mononucleotide <=> diphosphate(3-) + FAD | intracellular | 2.7.7.2 | METIN_RS00240 [Metin_0050] or MetaCyc_GHL3_51_MONOMER | -